Degradation of aromatic compounds - Nocardioides dokdonensis
KEGG pathway ndk01220
Organism: Nocardioides dokdonensis (Prokaryotes > Bacteria > Actinomycetota > Nocardioides)
Genes are placed on KEGG's reference pathway by orthology. The organism may not use every step.
Class: Pathway map

Microorganisms are known to be capable of degrading diverse chemical substances including man-made chemicals in the environment that are mostly aromatic compounds. This diagram illustrates combination patterns of reaction modules for biodegradation of aromatic compounds, consisting of three main types of ring dihydroxylation modules, followed by meta- or ortho-cleavage modules, together with an optional preprocessing module for converting methyl group to carboxyl group on the aromatic ring.

Reactions:
2-Hydroxy-2,4-pentadienoate => 4-Hydroxy-2-oxopentanoate. 2-Hydroxy-2,4-pentadienoate + H2O <=> 4-Hydroxy-2-oxopentanoate (R02601, EC 4.2.1.80). Catalysed by 2-keto-4-pentenoate hydratase: mhpD (I601_0559).
4-Hydroxy-2-oxopentanoate => Pyruvate + Acetaldehyde. Acetaldehyde + Pyruvate <=> 4-Hydroxy-2-oxopentanoate (R00750, EC 4.1.3.39). Catalysed by 4-hydroxy 2-oxovalerate aldolase: mhpE (I601_0557), I601_3471.
Acetaldehyde => Acetyl-CoA. Acetaldehyde + CoA + NAD+ <=> Acetyl-CoA + NADH + H+ (R00228, EC 1.2.1.10). Catalysed by acetaldehyde dehydrogenase: mhpF_1 (I601_0558), mhpF_2 (I601_3472).
trans-Cinnamate => cis-3-(3-Carboxyethenyl)-3,5-cyclohexadiene-1,2-diol. trans-Cinnamate + Oxygen + NADH + H+ <=> cis-3-(3-Carboxyethenyl)-3,5-cyclohexadiene-1,2-diol + NAD+ (R06783, EC 1.14.12.19). Catalysed by 3-phenylpropionate/trans-cinnamate dioxygenase ferredoxin reductase component: thcD (I601_1173), camA_1 (I601_1935), camA_2 (I601_3166); 3-phenylpropionate/trans-cinnamate dioxygenase ferredoxin component: andAb (I601_3414).
4-Methylbenzyl alcohol => p-Tolualdehyde. 4-Methylbenzyl alcohol + NAD+ <=> p-Tolualdehyde + NADH + H+ (R05282, EC 1.1.1.90). Catalysed by aryl-alcohol dehydrogenase: xylB (I601_2389).
2-Methylbenzyl alcohol => 2-Methylbenzaldehyde. 2-Methylbenzyl alcohol + NAD+ <=> 2-Methylbenzaldehyde + NADH + H+ (R05348, EC 1.1.1.90). Catalysed by aryl-alcohol dehydrogenase: xylB.
3-Methylbenzyl alcohol => 3-Methylbenzaldehyde. 3-Methylbenzyl alcohol + NAD+ <=> 3-Methylbenzaldehyde + NADH + H+ (R05347, EC 1.1.1.90). Catalysed by aryl-alcohol dehydrogenase: xylB.
2-Oxo-2,3-dihydrofuran-5-acetate => 3-Oxoadipate. 2-Oxo-2,3-dihydrofuran-5-acetate + H2O <=> 3-Oxoadipate (R02991, EC 3.1.1.24). Catalysed by 3-oxoadipate enol-lactonase / 4-carboxymuconolactone decarboxylase: catD_1 (I601_1607).
Benzyl alcohol => Benzaldehyde. Benzyl alcohol + NAD+ <=> Benzaldehyde + NADH + H+ (R01763, EC 1.1.1.90). Catalysed by aryl-alcohol dehydrogenase: xylB.
2-Carboxy-2,5-dihydro-5-oxofuran-2-acetate => 2-Oxo-2,3-dihydrofuran-5-acetate. 2-Carboxy-2,5-dihydro-5-oxofuran-2-acetate <=> 2-Oxo-2,3-dihydrofuran-5-acetate + CO2 (R03470, EC 4.1.1.44). Catalysed by 3-oxoadipate enol-lactonase / 4-carboxymuconolactone decarboxylase: catD_1.
epsilon-Caprolactone => 6-Hydroxyhexanoic acid. epsilon-Caprolactone + H2O <=> 6-Hydroxyhexanoic acid (R03751, EC 3.1.1.83). Catalysed by epsilon-lactone hydrolase: mlhB_2 (I601_1653).
3,4-Dihydroxy-9,10-secoandrosta-1,3,5(10)-triene-9,17-dione => 3-Hydroxy-5,9,17-trioxo-4,5:9,10-disecoandrosta-1(10),2-dien-4-oate. 3,4-Dihydroxy-9,10-secoandrosta-1,3,5(10)-triene-9,17-dione + Oxygen <=> 3-Hydroxy-5,9,17-trioxo-4,5:9,10-disecoandrosta-1(10),2-dien-4-oate (R04597, EC 1.13.11.25). Catalysed by 3,4-dihydroxy-9,10-secoandrosta-1,3,5(10)-triene-9,17-dione 4,5-dioxygenase: hsaC_1 (I601_0578), hsaC_2 (I601_3468).
3-Hydroxy-5,9,17-trioxo-4,5:9,10-disecoandrosta-1(10),2-dien-4-oate => 3-[(3aS,4S,7aS)-7a-Methyl-1,5-dioxo-octahydro-1H-inden-4-yl]propanoate. 3-Hydroxy-5,9,17-trioxo-4,5:9,10-disecoandrosta-1(10),2-dien-4-oate + H2O <=> 3-[(3aS,4S,7aS)-7a-Methyl-1,5-dioxo-octahydro-1H-inden-4-yl]propanoate + (2Z,4Z)-2-Hydroxyhexa-2,4-dienoate (R09883, EC 3.7.1.17). Catalysed by 4,5:9,10-diseco-3-hydroxy-5,9,17-trioxoandrosta-1(10),2-diene-4-oate hydrolase: hsaD_2 (I601_3469).
(4R,7R)-4-Isopropenyl-7-methyl-2-oxo-oxepanone => (3R)-6-Hydroxy-3-isopropenyl-heptanoate. (4R,7R)-4-Isopropenyl-7-methyl-2-oxo-oxepanone + H2O <=> (3R)-6-Hydroxy-3-isopropenyl-heptanoate (R06390, EC 3.1.1.83). Catalysed by epsilon-lactone hydrolase: mlhB_2.
Phenylpropanoate => cis-3-(Carboxy-ethyl)-3,5-cyclo-hexadiene-1,2-diol. Phenylpropanoate + Oxygen + NADH + H+ <=> cis-3-(Carboxy-ethyl)-3,5-cyclo-hexadiene-1,2-diol + NAD+ (R06782, EC 1.14.12.19). Catalysed by 3-phenylpropionate/trans-cinnamate dioxygenase ferredoxin reductase component: thcD, camA_1, camA_2; 3-phenylpropionate/trans-cinnamate dioxygenase ferredoxin component: andAb.
1-Hydroxymethylnaphthalene => 1-Naphthaldehyde. 1-Hydroxymethylnaphthalene + NAD+ <=> 1-Naphthaldehyde + NADH + H+ (R06917, EC 1.1.1.1). Catalysed by S-(hydroxymethyl)glutathione dehydrogenase / alcohol dehydrogenase: I601_0646, frmA (I601_0649); alcohol dehydrogenase, propanol-preferring: adh (I601_3225).
(2-Naphthyl)methanol => 2-Naphthaldehyde. (2-Naphthyl)methanol + NAD+ <=> 2-Naphthaldehyde + NADH + H+ (R06927, EC 1.1.1.1). Catalysed by S-(hydroxymethyl)glutathione dehydrogenase / alcohol dehydrogenase: I601_0646, frmA; alcohol dehydrogenase, propanol-preferring: adh.
